A KEGG organism pathway
Organism: Klebsiella pneumoniae subsp. pneumoniae KPNIH24 (Prokaryotes > Bacteria > Enterobacteria > Klebsiella)
Genes are placed on KEGG's reference pathway by orthology. The organism may not use every step.

[Genes]
- KPNIH24_06940: ssDNA exonuclease RecJ [K07462; EC 3.1.-.-]
- KPNIH24_27925: single-stranded DNA-binding protein [K03111]
- KPNIH24_01520: single-stranded DNA-binding protein [K03111]
- recF (KPNIH24_26235): recombination protein F [K03629]
- recO (KPNIH24_08870): DNA repair protein RecO [K03584]
- recR (KPNIH24_22815): recombination protein RecR [K06187]
- recA (KPNIH24_08260): recombinase A [K03553]
- KPNIH24_00125: DNA polymerase I [K02335; EC 2.7.7.7]
- ruvA (KPNIH24_11600): ATP-dependent DNA helicase RuvA [K03550]
- KPNIH24_11605: ATP-dependent DNA helicase RuvB [K03551; EC 5.6.2.4]
- ruvC (KPNIH24_11595): Holliday junction resolvase [K01159; EC 3.1.21.10]
- KPNIH24_25715: ATP-dependent DNA helicase RecG [K03655; EC 5.6.2.4]
- recB (KPNIH24_07330): exonuclease V subunit beta [K03582; EC 3.1.11.5]
- recC (KPNIH24_07320): exonuclease V subunit gamma [K03583; EC 3.1.11.5]
- recD (KPNIH24_07335): exonuclease V subunit alpha [K03581; EC 3.1.11.5]
- dnaE (KPNIH24_04660): DNA polymerase III subunit alpha [K02337; EC 2.7.7.7]
- KPNIH24_26240: DNA polymerase III subunit beta [K02338; EC 2.7.7.7]
- KPNIH24_22825: DNA polymerase III subunits gamma and tau [K02343; EC 2.7.7.7]
- holA (KPNIH24_21255): DNA polymerase III subunit delta [K02340; EC 2.7.7.7]
- KPNIH24_18655: DNA polymerase III subunit delta' [K02341; EC 2.7.7.7]
- KPNIH24_24005: DNA polymerase III subunit epsilon [K02342; EC 2.7.7.7]
- KPNIH24_27895: DNA polymerase III subunit theta [K02345; EC 2.7.7.7]
- KPNIH24_11685: DNA polymerase III subunit theta [K02345; EC 2.7.7.7]
- KPNIH24_02655: DNA polymerase III subunit chi [K02339; EC 2.7.7.7]
- KPNIH24_03490: DNA polymerase III subunit psi [K02344; EC 2.7.7.7]
- KPNIH24_00425: primosome assembly protein PriA [K04066; EC 5.6.2.4]
- KPNIH24_02300: primosomal replication protein N [K02686]
- KPNIH24_22840: primosomal replication protein N'' [K04067]
- KPNIH24_03415: primosomal protein DnaI [K02317]

Name of this pathway: Homologous recombination - Klebsiella pneumoniae subsp. pneumoniae KPNIH24
KEGG pathway kph03440
Class: Genetic Information Processing > Replication and repair
